# Biosynthesis of unsaturated fatty acids - Rickettsia rickettsii Hlp#2
KEGG pathway rrp01040
Organism: Rickettsia rickettsii Hlp#2 (Prokaryotes > Bacteria > Alphaproteobacteria > Rickettsia)
Genes are placed on KEGG's reference pathway by orthology. The organism may not use every step.
Class: Metabolism > Lipid metabolism

[Reactions]
- Stearoyl-CoA => Oleoyl-CoA. Stearoyl-CoA + 2 Ferrocytochrome b5 + Oxygen + 2 H+ <=> Oleoyl-CoA + 2 Ferricytochrome b5 + 2 H2O (R02222, EC 1.14.19.1). Catalysed by stearoyl-CoA desaturase (Delta-9 desaturase): RPK_00350.
- Palmitoyl-CoA => Palmitoleoyl-CoA. Palmitoyl-CoA + 2 Ferrocytochrome b5 + Oxygen + 2 H+ <=> Palmitoleoyl-CoA + 2 Ferricytochrome b5 + 2 H2O (R12173, EC 1.14.19.1). Catalysed by stearoyl-CoA desaturase (Delta-9 desaturase): RPK_00350.
